One subsystem of lane121s003996_shovill (franciscozorrilla/soil_auxo), a genome-scale metabolic model of an organism or community that the file does not name: 11 reactions and 16 genes.
The model file names no subsystems; reactions are grouped by the subsystem or pathway that their identifiers have in BiGG, VMH, KEGG or MetaCyc, so a group may be only a fragment of its pathway.

reaction | equation | compartment | EC | gene rule | PMID
Aminopropanol dehydrogenase reversible | Aminoacetone + H+ + NADH <=> 1-Aminopropan-2-ol + NAD+ | cytosol | 1.1.1.75, 2.3.1.37 | contig00005_160 | -
Aspartate kinase | L-Aspartate + ATP <=> 4-Phospho-L-aspartate + ADP | cytosol | 2.7.2.4 | contig00003_347 or contig00006_207 or contig00018_2 | -
Aspartate-semialdehyde dehydrogenase | L-Aspartate 4-semialdehyde + NADP+ + Phosphate <=> 4-Phospho-L-aspartate + H+ + NADPH | cytosol | 1.2.1.11 | contig00003_346 | -
Diaminopimelate epimerase | LL-2,6-Diaminoheptanedioate <=> Meso-2,6-Diaminoheptanedioate | cytosol | 5.1.1.7 | contig00001_144 | -
Diaminopimelate decarboxylase | Meso-2,6-Diaminoheptanedioate + H+ => CO2 + L-Lysine | cytosol | 4.1.1.20 | contig00002_243 or contig00003_338 | -
Lysine decarboxylase | H+ + L-Lysine => 1,5-Diaminopentane + CO2 | cytosol | 4.1.1.18 | contig00023_4 | -
Homoserine dehydrogenase (NADPH) | L-Homoserine + NADP+ <=> L-Aspartate 4-semialdehyde + H+ + NADPH | cytosol | 1.1.1.3 | contig00001_153 | -
Dihydrodipicolinate synthase | L-Aspartate 4-semialdehyde + Pyruvate => 2,3-Dihydrodipicolinate + 2 H2O + H+ | cytosol | - | contig00003_348 or contig00005_62 | -
Dihydrodipicolinate reductase (NADPH) | 2,3-Dihydrodipicolinate + H+ + NADPH => NADP+ + 2,3,4,5-Tetrahydrodipicolinate | cytosol | 1.3.1.26 | contig00002_330 | -
Homoserine kinase | ATP + L-Homoserine => ADP + H+ + O-Phospho-L-homoserine | cytosol | 2.7.1.39 | contig00001_151 | -
Threonine synthase | H2O + O-Phospho-L-homoserine => Phosphate + L-Threonine | cytosol | 4.2.3.1 | contig00001_152 or contig00007_113 | -

Subsystem: Threonine and Lysine Metabolism